Psychrobacter_sp_A19_bc63_testmultiplegenomes (TheMEMOLab/SalmonMicrobialGenomeAtlas_SMGA): genome-scale metabolic model of an organism or community that the file does not name
File Psychrobacter_sp_A19_bc63_testmultiplegenomes.mat in the GitHub repository TheMEMOLab/SalmonMicrobialGenomeAtlas_SMGA.

The model has 1207 reactions, 1114 metabolites and 949 genes. Metabolites by compartment: cytosol 1029, extracellular space 85.
The model file names no subsystems; reactions are grouped by the subsystem or pathway that their identifiers have in BiGG, VMH, KEGG or MetaCyc, so a group may be only a fragment of its pathway.

Subsystems (reactions, genes):
- Reactions with no subsystem: 354, 269
- Transport: 104, 133
- Exchange/demand reaction: 82, 0
- Purine metabolism: 62, 65
- Pyrimidine metabolism: 39, 35
- Fatty acid biosynthesis: 33, 19
- Glycine, serine and threonine metabolism: 24, 34
- Arginine and proline metabolism: 21, 28
- Porphyrin and chlorophyll metabolism: 21, 17
- Phenylalanine, tyrosine and tryptophan biosynthesis: 19, 22
- Lipopolysaccharide biosynthesis: 18, 17
- Alanine, aspartate and glutamate metabolism: 17, 39
- Glycolysis / Gluconeogenesis: 16, 34
- Nicotinate and nicotinamide metabolism: 15, 22
- Cysteine and methionine metabolism: 15, 24
- Ubiquinone and other terpenoid-quinone biosynthesis: 15, 14
- Fatty acid elongation: 14, 16
- Pantothenate and CoA biosynthesis: 12, 14
- Fatty Acid Degradation: 12, 27
- Folate biosynthesis: 12, 13
- Lysine biosynthesis: 12, 12
- Pyruvate metabolism: 11, 15
- Citrate cycle (TCA cycle): 11, 17
- Valine, leucine and isoleucine degradation: 11, 22
- Valine, leucine and isoleucine biosynthesis: 11, 16
- Histidine metabolism: 11, 16
- Terpenoid backbone biosynthesis: 10, 7
- Riboflavin metabolism: 9, 9
- Propanoate metabolism: 9, 20
- Pentose phosphate pathway: 9, 13
- Vitamin B6 metabolism: 8, 6
- Thiamine metabolism: 8, 6
- One carbon pool by folate: 8, 7
- biotin biosynthesis I: 8, 7
- Glyoxylate and dicarboxylate metabolism: 7, 11
- Peptidoglycan biosynthesis: 7, 6
- Amino sugar and nucleotide sugar metabolism: 6, 6
- Glutathione metabolism: 6, 11
- Phenylalanine metabolism: 6, 21
- Glycerophospholipid metabolism: 6, 8
- Exchange and demand reactions: 5, 0
- Methane metabolism: 5, 10
- Biotin metabolism: 5, 4
- Streptomycin biosynthesis: 5, 5
- molybdenum cofactor biosynthesis: 5, 5
- Nitrogen metabolism: 4, 5
- superpathway of chorismate metabolism: 4, 3
- Lysine degradation: 4, 3
- beta-Alanine metabolism: 4, 8
- Glycerolipid metabolism: 4, 13
- Fructose and mannose metabolism: 4, 7
- D-Glutamine and D-glutamate metabolism: 3, 4
- Synthesis and degradation of ketone bodies: 3, 4
- Benzoate degradation: 3, 4
- Taurine and hypotaurine metabolism: 2, 4
- Pentose and glucuronate interconversions: 2, 3
- D-Alanine metabolism: 2, 2
- Carbon fixation pathways in prokaryotes: 2, 3
- Sulfur metabolism: 2, 3
- Carbon fixation in photosynthetic organisms: 2, 6
- Inositol phosphate metabolism: 2, 1
- Butanoate metabolism: 2, 10
- Tyrosine metabolism: 2, 3
- adenosylcobalamin biosynthesis II (aerobic): 2, 4
- long-chain fatty acid activation: 2, 8
- Lipoic acid metabolism: 2, 1
- glycerol-3-phosphate to cytochrome bo oxidase electron transfer: 2, 2
- Lipid A-core biosynthesis (E. coli K-12): 2, 0
- aerobic respiration I (cytochrome c): 2, 15
- (aminomethyl)phosphonate degradation: 1, 1
- iron reduction and absorption: 1, 0
- pyruvate fermentation to acetate and lactate I: 1, 9
- pyruvate fermentation to ethanol II: 1, 1
- superoxide radicals degradation: 1, 3
- Galactose metabolism: 1, 1
- trehalose biosynthesis I: 1, 1
- beta-alanine biosynthesis II: 1, 3
- superpathway of (Kdo)2-lipid A biosynthesis: 1, 1
- sedoheptulose bisphosphate bypass: 1, 0
- L-lysine biosynthesis I: 1, 1
- L-valine degradation I: 1, 1
- Starch and sucrose metabolism: 1, 1
- phenylmercury acetate degradation: 1, 3
- Aminobenzoate degradation: 1, 2
- Biosynthesis of siderophore group nonribosomal peptides: 1, 2
- Selenocompound metabolism: 1, 1
- Caprolactam degradation: 1, 1
- aminopropanol phosphate biosynthesis II: 1, 1
- Cyanoamino acid metabolism: 1, 2
- Tryptophan metabolism: 1, 0
- rubber biosynthesis: 1, 1
- formaldehyde oxidation II (glutathione-dependent): 1, 4
- Geraniol degradation: 1, 1
- 9-decynoate biosynthesis: 1, 1
- ATP biosynthesis: 1, 9
- superpathway of histidine, purine, and pyrimidine biosynthesis: 1, 1
- sporopollenin precursors biosynthesis: 1, 1
- Biosynthesis of unsaturated fatty acids: 1, 1
- superpathway of methylglyoxal degradation: 1, 1
- superpathway of phospholipid biosynthesis I (bacteria): 1, 2
- thiamine diphosphate biosynthesis I (E. coli): 1, 1
- lipoate biosynthesis and incorporation III (Bacillus): 1, 1
- L-lysine degradation VII: 1, 0
- thiazole biosynthesis II (aerobic bacteria): 1, 1
- biotin biosynthesis II: 1, 1
- pyoverdine I biosynthesis: 1, 1
- arsenic detoxification (yeast): 1, 1
- methylerythritol phosphate pathway I: 1, 2
- methanogenesis from H2 and CO2: 1, 2

Biomass reaction GramNegativeBiomass auto biomass: 40.1102 ATP + 35.5403 H2O + 0.00280616 Thiamine diphosphate + 0.00280616 Riboflavin + 0.00280616 Fe2+ + 0.00280616 Iron (Fe3+) + 0.00280616 Nicotinamide adenine dinucleotide + 0.00280616 Nicotinamide adenine dinucleotide phosphate + 0.219088 L-Glutamate + 0.219088 L-Glutamine + 0.00280616 Reduced glutathione + 0.00280616 Coenzyme A + 0.0908319 UTP + 0.00280616 FMN + 0.00280616 Flavin adenine dinucleotide oxidized + 0.00280616 Pyridoxal 5'-phosphate + 0.127801 L-Methionine + 0.00280616 S-Adenosyl-L-methionine + 0.179456 L-Serine + 0.427934 L-Alanine + 0.00280616 Protoheme + 0.135407 GTP + 0.200831 L-Aspartate + 0.00280616 UDP-N-acetyl-D-glucosamine + 0.285438 L-Lysine + 0.200831 L-Asparagine + 0.50987 Glycine + 0.0841036 CTP + 0.00280616 Sulfate + 0.00280616 Putrescine + 0.184355 L-Proline + 0.0472019 L-Tryptophan + 0.154519 L-Phenylalanine + 0.120677 L-Tyrosine + 0.0761465 L-Cysteine + 0.00280616 5,6,7,8-Tetrahydrofolate + 0.00280616 10-Formyltetrahydrofolate + 0.00280616 5-Methyltetrahydrofolate + 0.211073 L-Threonine + 0.00280616 Biotin + 0.246697 L-Arginine + 0.375389 L-Leucine + 0.0182649 DATP + 0.0792636 L-Histidine + 0.352233 L-Valine + 0.00280616 Adenosylcobalamin + 0.0137788 DGTP + 0.0182649 DTTP + 0.241799 L-Isoleucine + 0.0137788 DCTP + 0.00280616 Siroheme + 0.0250106 Undecaprenyl diphosphate + 0.00280616 Zinc + 0.00280616 Spermidine + 0.00280616 Potassium + 0.00280616 ACP + 0.00280616 Calcium + 0.00280616 Copper + 0.00280616 Magnesium + 0.00280616 Manganese + 0.00280616 Chloride + 0.00280616 Co2+ + 0.00280616 Ubiquinone-8 + 0.00280616 Menaquinone 8 + 0.00280616 2-Demethylmenaquinone 8 + 0.0250106 Core oligosaccharide lipid A + 0.0311453 Phosphatidylglycerol (dioctadecanoyl, n-C18:0) + 0.0311453 Phosphatidylethanolamine (dioctadecanoyl, n-C18:0) + 0.0250106 PGP + 0.0311453 Cardiolipin (tetraoctadecanoyl, n-C18:0) + proteinsynth + dnarep + rnatrans => 40 H+ + 40 ADP + 39.9972 Phosphate + Biomass: total + 0.484605 Diphosphate + 0.00280616 5,6-Dimethylbenzimidazole + 0.00280616 Cobinamide + 0.00280616 Apoprotein + 0.0250106 PGPm1